A KEGG organism pathway
Organism: Streptococcus agalactiae CJB111 (Prokaryotes > Bacteria > Bacilli > Streptococcus) (part 1 of 4)
Genes are placed on KEGG's reference pathway by orthology. The organism may not use every step.

## Reaction sequence 1
1. Acetyl-[acyl-carrier protein] + Malonyl-[acyl-carrier protein] <=> Acetoacetyl-[acp]. Acetyl-[acyl-carrier protein] + Malonyl-[acyl-carrier protein] <=> Acetoacetyl-[acp] + CO2 + Acyl-carrier protein (R04355, EC 2.3.1.179). Catalysed by 3-oxoacyl-[acyl-carrier-protein] synthase II: fabF (ID870_07585).
2. Acetoacetyl-[acp] <=> (3R)-3-Hydroxybutanoyl-[acyl-carrier protein]. (3R)-3-Hydroxybutanoyl-[acyl-carrier protein] + NADP+ <=> Acetoacetyl-[acp] + NADPH + H+ (R04533, EC 1.1.1.100). Catalysed by 3-oxoacyl-[acyl-carrier protein] reductase: ID870_01955, fabG (ID870_07590).
3. (3R)-3-Hydroxybutanoyl-[acyl-carrier protein] <=> But-2-enoyl-[acyl-carrier protein]. (3R)-3-Hydroxybutanoyl-[acyl-carrier protein] <=> But-2-enoyl-[acyl-carrier protein] + H2O (R04428, EC 4.2.1.59). Catalysed by 3-hydroxyacyl-[acyl-carrier-protein] dehydratase: fabZ (ID870_05940), fabZ (ID870_07575).
4. But-2-enoyl-[acyl-carrier protein] <=> Butyryl-[acp]. Butyryl-[acp] + NAD+ <=> But-2-enoyl-[acyl-carrier protein] + NADH + H+ (R04429, EC 1.3.1.9). Catalysed by enoyl-[acyl-carrier protein] reductase II: fabK (ID870_07600).
5. Butyryl-[acp] + Malonyl-[acyl-carrier protein] <=> 3-Oxohexanoyl-[acp]. Butyryl-[acp] + Malonyl-[acyl-carrier protein] <=> 3-Oxohexanoyl-[acp] + CO2 + Acyl-carrier protein (R04952, EC 2.3.1.179). Catalysed by 3-oxoacyl-[acyl-carrier-protein] synthase II: fabF.
6. 3-Oxohexanoyl-[acp] <=> (3R)-3-Hydroxyhexanoyl-[acyl-carrier protein]. (3R)-3-Hydroxyhexanoyl-[acyl-carrier protein] + NADP+ <=> 3-Oxohexanoyl-[acp] + NADPH + H+ (R04953, EC 1.1.1.100). Catalysed by 3-oxoacyl-[acyl-carrier protein] reductase: ID870_01955, fabG.
7. (3R)-3-Hydroxyhexanoyl-[acyl-carrier protein] <=> trans-Hex-2-enoyl-[acp]. (3R)-3-Hydroxyhexanoyl-[acyl-carrier protein] <=> trans-Hex-2-enoyl-[acp] + H2O (R04954, EC 4.2.1.59). Catalysed by 3-hydroxyacyl-[acyl-carrier-protein] dehydratase: fabZ.
8. trans-Hex-2-enoyl-[acp] <=> Hexanoyl-[acp]. Hexanoyl-[acp] + NAD+ <=> trans-Hex-2-enoyl-[acp] + NADH + H+ (R04955, EC 1.3.1.9). Catalysed by enoyl-[acyl-carrier protein] reductase II: fabK.
9. Hexanoyl-[acp] + Malonyl-[acyl-carrier protein] <=> 3-Oxooctanoyl-[acp]. Hexanoyl-[acp] + Malonyl-[acyl-carrier protein] <=> 3-Oxooctanoyl-[acp] + CO2 + Acyl-carrier protein (R04957, EC 2.3.1.179). Catalysed by 3-oxoacyl-[acyl-carrier-protein] synthase II: fabF.
10. 3-Oxooctanoyl-[acp] <=> (3R)-3-Hydroxyoctanoyl-[acyl-carrier protein]. (3R)-3-Hydroxyoctanoyl-[acyl-carrier protein] + NADP+ <=> 3-Oxooctanoyl-[acp] + NADPH + H+ (R04536, EC 1.1.1.100). Catalysed by 3-oxoacyl-[acyl-carrier protein] reductase: ID870_01955, fabG.
11. (3R)-3-Hydroxyoctanoyl-[acyl-carrier protein] <=> trans-Oct-2-enoyl-[acp]. (3R)-3-Hydroxyoctanoyl-[acyl-carrier protein] <=> trans-Oct-2-enoyl-[acp] + H2O (R04537, EC 4.2.1.59). Catalysed by 3-hydroxyacyl-[acyl-carrier-protein] dehydratase: fabZ.
12. trans-Oct-2-enoyl-[acp] <=> Octanoyl-[acp]. Octanoyl-[acp] + NAD+ <=> trans-Oct-2-enoyl-[acp] + NADH + H+ (R04958, EC 1.3.1.9). Catalysed by enoyl-[acyl-carrier protein] reductase II: fabK.
13. Octanoyl-[acp] + Malonyl-[acyl-carrier protein] <=> 3-Oxodecanoyl-[acp]. Octanoyl-[acp] + Malonyl-[acyl-carrier protein] <=> 3-Oxodecanoyl-[acp] + CO2 + Acyl-carrier protein (R04960, EC 2.3.1.179). Catalysed by 3-oxoacyl-[acyl-carrier-protein] synthase II: fabF.
14. 3-Oxodecanoyl-[acp] <=> (3R)-3-Hydroxydecanoyl-[acyl-carrier protein]. (3R)-3-Hydroxydecanoyl-[acyl-carrier protein] + NADP+ <=> 3-Oxodecanoyl-[acp] + NADPH (R04534, EC 1.1.1.100). Catalysed by 3-oxoacyl-[acyl-carrier protein] reductase: ID870_01955, fabG.
15. (3R)-3-Hydroxydecanoyl-[acyl-carrier protein] <=> trans-Dec-2-enoyl-[acp]. (3R)-3-Hydroxydecanoyl-[acyl-carrier protein] <=> trans-Dec-2-enoyl-[acp] + H2O (R04535, EC 4.2.1.59). Catalysed by 3-hydroxyacyl-[acyl-carrier-protein] dehydratase: fabZ.
16. trans-Dec-2-enoyl-[acp] <=> Decanoyl-[acp]. Decanoyl-[acp] + NAD+ <=> trans-Dec-2-enoyl-[acp] + NADH + H+ (R04961, EC 1.3.1.9). Catalysed by enoyl-[acyl-carrier protein] reductase II: fabK.
17. Decanoyl-[acp] + Malonyl-[acyl-carrier protein] <=> 3-Oxododecanoyl-[acp]. Decanoyl-[acp] + Malonyl-[acyl-carrier protein] <=> 3-Oxododecanoyl-[acp] + CO2 + Acyl-carrier protein (R04963, EC 2.3.1.179). Catalysed by 3-oxoacyl-[acyl-carrier-protein] synthase II: fabF.
18. 3-Oxododecanoyl-[acp] <=> (3R)-3-Hydroxydodecanoyl-[acyl-carrier protein]. (3R)-3-Hydroxydodecanoyl-[acyl-carrier protein] + NADP+ <=> 3-Oxododecanoyl-[acp] + NADPH + H+ (R04964, EC 1.1.1.100). Catalysed by 3-oxoacyl-[acyl-carrier protein] reductase: ID870_01955, fabG.
19. (3R)-3-Hydroxydodecanoyl-[acyl-carrier protein] <=> trans-Dodec-2-enoyl-[acp]. (3R)-3-Hydroxydodecanoyl-[acyl-carrier protein] <=> trans-Dodec-2-enoyl-[acp] + H2O (R04965, EC 4.2.1.59). Catalysed by 3-hydroxyacyl-[acyl-carrier-protein] dehydratase: fabZ.
20. trans-Dodec-2-enoyl-[acp] <=> Dodecanoyl-[acyl-carrier protein]. Dodecanoyl-[acyl-carrier protein] + NAD+ <=> trans-Dodec-2-enoyl-[acp] + NADH + H+ (R04724, EC 1.3.1.9). Catalysed by enoyl-[acyl-carrier protein] reductase II: fabK.
21. Dodecanoyl-[acyl-carrier protein] + Malonyl-[acyl-carrier protein] <=> 3-Oxotetradecanoyl-[acp]. Dodecanoyl-[acyl-carrier protein] + Malonyl-[acyl-carrier protein] <=> 3-Oxotetradecanoyl-[acp] + CO2 + Acyl-carrier protein (R04726, EC 2.3.1.179). Catalysed by 3-oxoacyl-[acyl-carrier-protein] synthase II: fabF.
22. 3-Oxotetradecanoyl-[acp] <=> (3R)-3-Hydroxytetradecanoyl-[acyl-carrier protein]. (3R)-3-Hydroxytetradecanoyl-[acyl-carrier protein] + NADP+ <=> 3-Oxotetradecanoyl-[acp] + NADPH + H+ (R04566, EC 1.1.1.100). Catalysed by 3-oxoacyl-[acyl-carrier protein] reductase: ID870_01955, fabG.
23. (3R)-3-Hydroxytetradecanoyl-[acyl-carrier protein] <=> trans-Tetradec-2-enoyl-[acp]. (3R)-3-Hydroxytetradecanoyl-[acyl-carrier protein] <=> trans-Tetradec-2-enoyl-[acp] + H2O (R04568, EC 4.2.1.59). Catalysed by 3-hydroxyacyl-[acyl-carrier-protein] dehydratase: fabZ.
24. trans-Tetradec-2-enoyl-[acp] <=> Tetradecanoyl-[acp]. Tetradecanoyl-[acp] + NAD+ <=> trans-Tetradec-2-enoyl-[acp] + NADH + H+ (R04966, EC 1.3.1.9). Catalysed by enoyl-[acyl-carrier protein] reductase II: fabK.
25. Tetradecanoyl-[acp] + Malonyl-[acyl-carrier protein] <=> 3-Oxohexadecanoyl-[acp]. Tetradecanoyl-[acp] + Malonyl-[acyl-carrier protein] <=> 3-Oxohexadecanoyl-[acp] + CO2 + Acyl-carrier protein (R04968, EC 2.3.1.179). Catalysed by 3-oxoacyl-[acyl-carrier-protein] synthase II: fabF.
26. 3-Oxohexadecanoyl-[acp] <=> (3R)-3-Hydroxypalmitoyl-[acyl-carrier protein]. (3R)-3-Hydroxypalmitoyl-[acyl-carrier protein] + NADP+ <=> 3-Oxohexadecanoyl-[acp] + NADPH + H+ (R04543, EC 1.1.1.100). Catalysed by 3-oxoacyl-[acyl-carrier protein] reductase: ID870_01955, fabG.
27. (3R)-3-Hydroxypalmitoyl-[acyl-carrier protein] <=> trans-Hexadec-2-enoyl-[acp]. (3R)-3-Hydroxypalmitoyl-[acyl-carrier protein] <=> trans-Hexadec-2-enoyl-[acp] + H2O (R04544, EC 4.2.1.59). Catalysed by 3-hydroxyacyl-[acyl-carrier-protein] dehydratase: fabZ.
28. trans-Hexadec-2-enoyl-[acp] <=> Hexadecanoyl-[acp]. Hexadecanoyl-[acp] + NAD+ <=> trans-Hexadec-2-enoyl-[acp] + NADH + H+ (R04969, EC 1.3.1.9). Catalysed by enoyl-[acyl-carrier protein] reductase II: fabK.

## Reaction sequence 2
1. 5-Phospho-alpha-D-ribose 1-diphosphate + L-Glutamine <=> 5-Phosphoribosylamine. 5-Phosphoribosylamine + Diphosphate + L-Glutamate <=> L-Glutamine + 5-Phospho-alpha-D-ribose 1-diphosphate + H2O (R01072, EC 2.4.2.14). Catalysed by amidophosphoribosyltransferase: ID870_09410.
2. 5-Phosphoribosylamine <=> 5'-Phosphoribosylglycinamide. ATP + 5-Phosphoribosylamine + Glycine <=> ADP + Orthophosphate + 5'-Phosphoribosylglycinamide (R04144, EC 6.3.4.13). Catalysed by phosphoribosylamine---glycine ligase: purD (ID870_09325).
3. 5'-Phosphoribosylglycinamide <=> 5'-Phosphoribosyl-N-formylglycinamide. 10-Formyltetrahydrofolate + 5'-Phosphoribosylglycinamide <=> Tetrahydrofolate + 5'-Phosphoribosyl-N-formylglycinamide (R04325, EC 2.1.2.2). Catalysed by phosphoribosylglycinamide formyltransferase 1: purN (ID870_09400).
4. 5'-Phosphoribosyl-N-formylglycinamide <=> 2-(Formamido)-N1-(5'-phosphoribosyl)acetamidine. ATP + 5'-Phosphoribosyl-N-formylglycinamide + L-Glutamine + H2O <=> ADP + Orthophosphate + 2-(Formamido)-N1-(5'-phosphoribosyl)acetamidine + L-Glutamate (R04463, EC 6.3.5.3). Catalysed by phosphoribosylformylglycinamidine synthase: ID870_09415.
5. 2-(Formamido)-N1-(5'-phosphoribosyl)acetamidine <=> Aminoimidazole ribotide. ATP + 2-(Formamido)-N1-(5'-phosphoribosyl)acetamidine <=> ADP + Orthophosphate + Aminoimidazole ribotide (R04208, EC 6.3.3.1). Catalysed by phosphoribosylformylglycinamidine cyclo-ligase: ID870_09405.
6. Aminoimidazole ribotide <=> 5-Carboxyamino-1-(5-phospho-D-ribosyl)imidazole. ATP + Aminoimidazole ribotide + HCO3- <=> ADP + Orthophosphate + 5-Carboxyamino-1-(5-phospho-D-ribosyl)imidazole (R07404, EC 6.3.4.18). Catalysed by 5-(carboxyamino)imidazole ribonucleotide synthase: purK (ID870_09315).
7. 5-Carboxyamino-1-(5-phospho-D-ribosyl)imidazole <=> 1-(5-Phospho-D-ribosyl)-5-amino-4-imidazolecarboxylate (R07405, EC 5.4.99.18). Catalysed by 5-(carboxyamino)imidazole ribonucleotide mutase: purE (ID870_09320).
8. 1-(5-Phospho-D-ribosyl)-5-amino-4-imidazolecarboxylate <=> 1-(5'-Phosphoribosyl)-5-amino-4-(N-succinocarboxamide)-imidazole. ATP + 1-(5-Phospho-D-ribosyl)-5-amino-4-imidazolecarboxylate + L-Aspartate <=> ADP + Orthophosphate + 1-(5'-Phosphoribosyl)-5-amino-4-(N-succinocarboxamide)-imidazole (R04591, EC 6.3.2.6). Catalysed by phosphoribosylaminoimidazole-succinocarboxamide synthase: ID870_09420.
9. 1-(5'-Phosphoribosyl)-5-amino-4-(N-succinocarboxamide)-imidazole <=> 1-(5'-Phosphoribosyl)-5-amino-4-imidazolecarboxamide. 1-(5'-Phosphoribosyl)-5-amino-4-(N-succinocarboxamide)-imidazole <=> Fumarate + 1-(5'-Phosphoribosyl)-5-amino-4-imidazolecarboxamide (R04559, EC 4.3.2.2). Catalysed by adenylosuccinate lyase: purB (ID870_09305).
10. 1-(5'-Phosphoribosyl)-5-amino-4-imidazolecarboxamide <=> 1-(5'-Phosphoribosyl)-5-formamido-4-imidazolecarboxamide. 10-Formyltetrahydrofolate + 1-(5'-Phosphoribosyl)-5-amino-4-imidazolecarboxamide <=> Tetrahydrofolate + 1-(5'-Phosphoribosyl)-5-formamido-4-imidazolecarboxamide (R04560, EC 2.1.2.3). Catalysed by phosphoribosylaminoimidazolecarboxamide formyltransferase / IMP cyclohydrolase: purH (ID870_09390).
11. 1-(5'-Phosphoribosyl)-5-formamido-4-imidazolecarboxamide <=> IMP. IMP + H2O <=> 1-(5'-Phosphoribosyl)-5-formamido-4-imidazolecarboxamide (R01127, EC 3.5.4.10). Catalysed by phosphoribosylaminoimidazolecarboxamide formyltransferase / IMP cyclohydrolase: purH.

## Reaction sequence 3
1. alpha-D-Glucose <=> alpha-D-Glucose 6-phosphate. ATP + alpha-D-Glucose <=> ADP + alpha-D-Glucose 6-phosphate (R01786, EC 2.7.1.2). Catalysed by glucokinase: ID870_06910.
2. alpha-D-Glucose 6-phosphate <=> D-Fructose 6-phosphate (R13199, EC 5.3.1.9). Catalysed by glucose-6-phosphate isomerase: ID870_07315.
3. D-Fructose 6-phosphate <=> D-Fructose 1,6-bisphosphate. ATP + D-Fructose 6-phosphate <=> ADP + D-Fructose 1,6-bisphosphate (R00756, EC 2.7.1.11). Catalysed by 6-phosphofructokinase 1: pfkA (ID870_04720).
4. D-Fructose 1,6-bisphosphate <=> Glycerone phosphate + D-Glyceraldehyde 3-phosphate (R01068, EC 4.1.2.13). Catalysed by fructose-bisphosphate aldolase, class II: ID870_08810.
5. Glycerone phosphate <=> D-Glyceraldehyde 3-phosphate. D-Glyceraldehyde 3-phosphate <=> Glycerone phosphate (R01015, EC 5.3.1.1). Catalysed by triosephosphate isomerase (TIM): ID870_05465.
6. D-Glyceraldehyde 3-phosphate <=> 3-Phospho-D-glyceroyl phosphate. D-Glyceraldehyde 3-phosphate + Orthophosphate + NAD+ <=> 3-Phospho-D-glyceroyl phosphate + NADH + H+ (R01061, EC 1.2.1.12). Catalysed by glyceraldehyde 3-phosphate dehydrogenase (phosphorylating): gap (ID870_00830).
7. 3-Phospho-D-glyceroyl phosphate <=> 3-Phospho-D-glycerate. ATP + 3-Phospho-D-glycerate <=> ADP + 3-Phospho-D-glyceroyl phosphate (R01512, EC 2.7.2.3). Catalysed by phosphoglycerate kinase: ID870_00840.
8. 3-Phospho-D-glycerate <=> 2-Phospho-D-glycerate. 2-Phospho-D-glycerate <=> 3-Phospho-D-glycerate (R01518, EC 5.4.2.11). Catalysed by 2,3-bisphosphoglycerate-dependent phosphoglycerate mutase: ID870_05460.
9. 2-Phospho-D-glycerate <=> Phosphoenolpyruvate. 2-Phospho-D-glycerate <=> Phosphoenolpyruvate + H2O (R00658, EC 4.2.1.11). Catalysed by enolase 1/2/3: eno (ID870_06445).
10. Phosphoenolpyruvate <=> Pyruvate. ATP + Pyruvate <=> ADP + Phosphoenolpyruvate (R00200, EC 2.7.1.40). Catalysed by pyruvate kinase: pyk (ID870_04715).

## Reaction sequence 4
1. GTP <=> 2,5-Diamino-6-(5-phospho-D-ribosylamino)pyrimidin-4(3H)-one. GTP + 4 H2O <=> Formate + 2,5-Diamino-6-(5-phospho-D-ribosylamino)pyrimidin-4(3H)-one + 2 Orthophosphate (R00425, EC 3.5.4.25). Catalysed by 3,4-dihydroxy 2-butanone 4-phosphate synthase / GTP cyclohydrolase II: ID870_05535.
2. 2,5-Diamino-6-(5-phospho-D-ribosylamino)pyrimidin-4(3H)-one <=> 5-Amino-6-(5'-phosphoribosylamino)uracil. 2,5-Diamino-6-(5-phospho-D-ribosylamino)pyrimidin-4(3H)-one + H2O <=> 5-Amino-6-(5'-phosphoribosylamino)uracil + Ammonia (R03459, EC 3.5.4.26). Catalysed by diaminohydroxyphosphoribosylaminopyrimidine deaminase / 5-amino-6-(5-phosphoribosylamino)uracil reductase: ribD (ID870_05545).
3. 5-Amino-6-(5'-phosphoribosylamino)uracil <=> 5-Amino-6-(5'-phospho-D-ribitylamino)uracil. 5-Amino-6-(5'-phospho-D-ribitylamino)uracil + NADP+ <=> 5-Amino-6-(5'-phosphoribosylamino)uracil + NADPH + H+ (R03458, EC 1.1.1.193). Catalysed by diaminohydroxyphosphoribosylaminopyrimidine deaminase / 5-amino-6-(5-phosphoribosylamino)uracil reductase: ribD.
4. 5-Amino-6-(5'-phospho-D-ribitylamino)uracil <=> 5-Amino-6-(1-D-ribitylamino)uracil. 5-Amino-6-(5'-phospho-D-ribitylamino)uracil + H2O <=> 5-Amino-6-(1-D-ribitylamino)uracil + Orthophosphate (R07280, EC 3.1.3.104). Catalysed by 5-amino-6-(5-phospho-D-ribitylamino)uracil phosphatase: ID870_07520.
5. New starting compound: D-Ribulose 5-phosphate <=> L-3,4-Dihydroxybutan-2-one 4-phosphate. D-Ribulose 5-phosphate <=> L-3,4-Dihydroxybutan-2-one 4-phosphate + Formate (R07281, EC 4.1.99.12). Catalysed by 3,4-dihydroxy 2-butanone 4-phosphate synthase / GTP cyclohydrolase II: ID870_05535.
6. 5-Amino-6-(1-D-ribitylamino)uracil + L-3,4-Dihydroxybutan-2-one 4-phosphate <=> 6,7-Dimethyl-8-(D-ribityl)lumazine. 5-Amino-6-(1-D-ribitylamino)uracil + L-3,4-Dihydroxybutan-2-one 4-phosphate <=> 6,7-Dimethyl-8-(D-ribityl)lumazine + 2 H2O + Orthophosphate (R04457, EC 2.5.1.78). Catalysed by 6,7-dimethyl-8-ribityllumazine synthase: ID870_05530.
7. 6,7-Dimethyl-8-(D-ribityl)lumazine <=> Riboflavin. 2 6,7-Dimethyl-8-(D-ribityl)lumazine <=> Riboflavin + 5-Amino-6-(1-D-ribitylamino)uracil (R00066, EC 2.5.1.9). Catalysed by riboflavin synthase: ID870_05540.
8. Riboflavin <=> FMN. ATP + Riboflavin <=> ADP + FMN (R00549, EC 2.7.1.26). Catalysed by riboflavin kinase / FMN adenylyltransferase: ID870_04395.
9. FMN <=> FAD. ATP + FMN <=> Diphosphate + FAD (R00161, EC 2.7.7.2). Catalysed by riboflavin kinase / FMN adenylyltransferase: ID870_04395.

## Reaction sequence 5
1. ADP <=> dADP. dADP + Thioredoxin disulfide + H2O <=> Thioredoxin + ADP (R02017, EC 1.17.4.1). Catalysed by ribonucleoside-diphosphate reductase alpha chain: nrdE (ID870_05190), nrdE (ID870_07185); ribonucleoside-diphosphate reductase beta chain: nrdF (ID870_05195), nrdF (ID870_07195).
2. dADP <=> dATP. ATP + dADP <=> ADP + dATP (R01137, EC 2.7.4.6). Catalysed by nucleoside-diphosphate kinase: ndk (ID870_04795).
3. New starting compound: GDP <=> dGDP. dGDP + Thioredoxin disulfide + H2O <=> GDP + Thioredoxin (R02019, EC 1.17.4.1). Catalysed by ribonucleoside-diphosphate reductase alpha chain: nrdE; ribonucleoside-diphosphate reductase beta chain: nrdF.
4. dGDP <=> dGTP. ATP + dGDP <=> ADP + dGTP (R01857, EC 2.7.4.6). Catalysed by nucleoside-diphosphate kinase: ndk.
5. New starting compound: CDP <=> dCDP. dCDP + Thioredoxin disulfide + H2O <=> Thioredoxin + CDP (R02024, EC 1.17.4.1). Catalysed by ribonucleoside-diphosphate reductase alpha chain: nrdE; ribonucleoside-diphosphate reductase beta chain: nrdF.
6. dCDP <=> dCTP. ATP + dCDP <=> ADP + dCTP (R02326, EC 2.7.4.6). Catalysed by nucleoside-diphosphate kinase: ndk.
7. New starting compound: UDP <=> dUDP. dUDP + Thioredoxin disulfide + H2O <=> Thioredoxin + UDP (R02018, EC 1.17.4.1). Catalysed by ribonucleoside-diphosphate reductase alpha chain: nrdE; ribonucleoside-diphosphate reductase beta chain: nrdF.
8. dUDP <=> dUTP. ATP + dUDP <=> ADP + dUTP (R02331, EC 2.7.4.6). Catalysed by nucleoside-diphosphate kinase: ndk.

## Reaction sequence 6
1. D-Fructose 6-phosphate <=> D-Glucosamine 6-phosphate. L-Glutamine + D-Fructose 6-phosphate <=> L-Glutamate + D-Glucosamine 6-phosphate (R00768, EC 2.6.1.16). Catalysed by glutamine---fructose-6-phosphate transaminase (isomerizing): glmS (ID870_04705).
2. D-Glucosamine 6-phosphate <=> alpha-D-Glucosamine 1-phosphate. alpha-D-Glucosamine 1-phosphate <=> D-Glucosamine 6-phosphate (R02060, EC 5.4.2.10). Catalysed by phosphoglucosamine mutase: ID870_04850.
3. alpha-D-Glucosamine 1-phosphate <=> N-Acetyl-alpha-D-glucosamine 1-phosphate. Acetyl-CoA + alpha-D-Glucosamine 1-phosphate <=> CoA + N-Acetyl-alpha-D-glucosamine 1-phosphate (R05332, EC 2.3.1.157). Catalysed by bifunctional UDP-N-acetylglucosamine pyrophosphorylase / glucosamine-1-phosphate N-acetyltransferase: glmU (ID870_01985).
4. N-Acetyl-alpha-D-glucosamine 1-phosphate <=> UDP-N-acetyl-alpha-D-glucosamine. UTP + N-Acetyl-alpha-D-glucosamine 1-phosphate <=> Diphosphate + UDP-N-acetyl-alpha-D-glucosamine (R00416, EC 2.7.7.23). Catalysed by bifunctional UDP-N-acetylglucosamine pyrophosphorylase / glucosamine-1-phosphate N-acetyltransferase: glmU.
5. UDP-N-acetyl-alpha-D-glucosamine <=> UDP-N-acetyl-3-(1-carboxyvinyl)-D-glucosamine. Phosphoenolpyruvate + UDP-N-acetyl-alpha-D-glucosamine <=> UDP-N-acetyl-3-(1-carboxyvinyl)-D-glucosamine + Orthophosphate (R00660, EC 2.5.1.7). Catalysed by UDP-N-acetylglucosamine 1-carboxyvinyltransferase: murA (ID870_04955), ID870_05070.
6. UDP-N-acetyl-3-(1-carboxyvinyl)-D-glucosamine <=> UDP-N-acetylmuramate. UDP-N-acetylmuramate + NAD+ <=> UDP-N-acetyl-3-(1-carboxyvinyl)-D-glucosamine + NADH + H+ (R03191, EC 1.3.1.98). Catalysed by UDP-N-acetylmuramate dehydrogenase: murB (ID870_03825). Alternatively: UDP-N-acetylmuramate + NADP+ <=> UDP-N-acetyl-3-(1-carboxyvinyl)-D-glucosamine + NADPH + H+ (R03192, EC 1.3.1.98). Catalysed by UDP-N-acetylmuramate dehydrogenase: murB.

## Reaction sequence 7
1. L-Aspartate <=> 4-Phospho-L-aspartate. ATP + L-Aspartate <=> ADP + 4-Phospho-L-aspartate (R00480, EC 2.7.2.4). Catalysed by aspartate kinase: ID870_07630.
2. 4-Phospho-L-aspartate <=> L-Aspartate 4-semialdehyde. L-Aspartate 4-semialdehyde + Orthophosphate + NADP+ <=> 4-Phospho-L-aspartate + NADPH + H+ (R02291, EC 1.2.1.11). Catalysed by aspartate-semialdehyde dehydrogenase: ID870_04110.
3. L-Aspartate 4-semialdehyde <=> L-Homoserine. L-Homoserine + NAD+ <=> L-Aspartate 4-semialdehyde + NADH + H+ (R01773, EC 1.1.1.3). Catalysed by homoserine dehydrogenase: ID870_03785. Alternatively: L-Homoserine + NADP+ <=> L-Aspartate 4-semialdehyde + NADPH + H+ (R01775, EC 1.1.1.3). Catalysed by homoserine dehydrogenase: ID870_03785.
4. L-Homoserine <=> O-Phospho-L-homoserine. ATP + L-Homoserine <=> ADP + O-Phospho-L-homoserine (R01771, EC 2.7.1.39). Catalysed by homoserine kinase: ID870_03790.
5. O-Phospho-L-homoserine <=> L-Threonine. O-Phospho-L-homoserine + H2O <=> L-Threonine + Orthophosphate (R01466, EC 4.2.3.1). Catalysed by threonine synthase: ID870_09265.

## Reaction sequence 8
1. UDP <=> dUDP. Reaction R02018 (nrdE, nrdF), as in step 7 of reaction sequence 5.
2. dUDP <=> dUTP. Reaction R02331 (ndk), as in step 8 of reaction sequence 5.
3. dUTP <=> dUMP. dUTP + H2O <=> dUMP + Diphosphate (R02100, EC 3.6.1.23). Catalysed by dUTP diphosphatase: ID870_08895.
4. dUMP <=> dTMP. dUMP + 5,10-Methylenetetrahydrofolate <=> Dihydrofolate + dTMP (R02101, EC 2.1.1.45). Catalysed by thymidylate synthase: ID870_03070.
5. dTMP <=> dTDP. ATP + dTMP <=> ADP + dTDP (R02094, EC 2.7.4.9). Catalysed by dTMP kinase: ID870_01830.
6. dTDP <=> dTTP. ATP + dTDP <=> ADP + dTTP (R02093, EC 2.7.4.6). Catalysed by nucleoside-diphosphate kinase: ndk.

## Reaction sequence 9
1. IMP <=> Xanthosine 5'-phosphate. IMP + NAD+ + H2O <=> Xanthosine 5'-phosphate + NADH + H+ (R01130, EC 1.1.1.205). Catalysed by IMP dehydrogenase: guaB (ID870_09800).
2. Xanthosine 5'-phosphate <=> GMP. ATP + Xanthosine 5'-phosphate + Ammonia <=> AMP + Diphosphate + GMP (R01230, EC 6.3.5.2). Catalysed by GMP synthase (glutamine-hydrolysing): guaA (ID870_04545). Alternatively: ATP + Xanthosine 5'-phosphate + L-Glutamine + H2O <=> AMP + Diphosphate + GMP + L-Glutamate (R01231, EC 6.3.5.2). Catalysed by GMP synthase (glutamine-hydrolysing): guaA.
3. GMP <=> GDP. ATP + GMP <=> ADP + GDP (R00332, EC 2.7.4.8). Catalysed by guanylate kinase: gmk (ID870_07785).
4. GDP <=> GTP. ATP + GDP <=> ADP + GTP (R00330, EC 2.7.4.6). Catalysed by nucleoside-diphosphate kinase: ndk.

## Reaction sequence 10
1. UMP <=> UDP. ATP + UMP <=> ADP + UDP (R00158, EC 2.7.4.22). Catalysed by uridylate kinase: ID870_02095.
2. UDP <=> UTP. ATP + UDP <=> ADP + UTP (R00156, EC 2.7.4.6). Catalysed by nucleoside-diphosphate kinase: ndk.
3. UTP <=> CTP. ATP + UTP + Ammonia <=> ADP + Orthophosphate + CTP (R00571, EC 6.3.4.2). Catalysed by CTP synthase: ID870_08910. Alternatively: ATP + UTP + L-Glutamine + H2O <=> ADP + Orthophosphate + CTP + L-Glutamate (R00573, EC 6.3.4.2). Catalysed by CTP synthase: ID870_08910.
4. CTP <=> CDP. ATP + CDP <=> ADP + CTP (R00570, EC 2.7.4.6). Catalysed by nucleoside-diphosphate kinase: ndk.

## Reaction sequence 11
1. D-Fructose 6-phosphate + D-Glyceraldehyde 3-phosphate <=> D-Erythrose 4-phosphate + D-Xylulose 5-phosphate (R01067, EC 2.2.1.1). Catalysed by transketolase: tkt (ID870_01015), tkt (ID870_07955), ID870_08425, ID870_08430.
2. D-Erythrose 4-phosphate + D-Fructose 6-phosphate <=> Sedoheptulose 7-phosphate + D-Glyceraldehyde 3-phosphate. Sedoheptulose 7-phosphate + D-Glyceraldehyde 3-phosphate <=> D-Erythrose 4-phosphate + D-Fructose 6-phosphate (R08575, EC 2.2.1.2). Catalysed by transaldolase: fsa (ID870_00630), fsa (ID870_01010).
3. Sedoheptulose 7-phosphate + D-Glyceraldehyde 3-phosphate <=> D-Ribose 5-phosphate + D-Xylulose 5-phosphate (R01641, EC 2.2.1.1). Catalysed by transketolase: tkt, ID870_08425, ID870_08430.
4. D-Xylulose 5-phosphate <=> D-Ribulose 5-phosphate. D-Ribulose 5-phosphate <=> D-Xylulose 5-phosphate (R01529, EC 5.1.3.1). Catalysed by ribulose-phosphate 3-epimerase: ID870_00790.
5. D-Ribulose 5-phosphate <=> D-Ribose 5-phosphate. D-Ribose 5-phosphate <=> D-Ribulose 5-phosphate (R01056, EC 5.3.1.6). Catalysed by ribose 5-phosphate isomerase A: rpiA (ID870_03445).

## Reaction sequence 12
1. Ascorbate <=> L-Ascorbate 6-phosphate. Protein N(pi)-phospho-L-histidine + Ascorbate <=> Protein histidine + L-Ascorbate 6-phosphate (R07671, EC 2.7.1.194). Catalysed by ascorbate PTS system EIIA or EIIAB component: ID870_00610; ascorbate PTS system EIIB component: ID870_00605, ID870_08440; ascorbate PTS system EIIC component: ID870_00600, ID870_08435.
2. L-Ascorbate 6-phosphate <=> 3-Dehydro-L-gulonate 6-phosphate. L-Ascorbate 6-phosphate + H2O <=> 3-Dehydro-L-gulonate 6-phosphate (R07677, EC 3.1.1.-). Catalysed by L-ascorbate 6-phosphate lactonase: ulaG (ID870_00675).
3. 3-Dehydro-L-gulonate 6-phosphate <=> L-Xylulose 5-phosphate. 3-Dehydro-L-gulonate 6-phosphate + H+ <=> L-Xylulose 5-phosphate + CO2 (R07125, EC 4.1.1.85). Catalysed by 3-dehydro-L-gulonate-6-phosphate decarboxylase: ID870_00615.
4. L-Xylulose 5-phosphate <=> L-Ribulose 5-phosphate. L-Ribulose 5-phosphate <=> L-Xylulose 5-phosphate (R03244, EC 5.1.3.22). Catalysed by L-ribulose-5-phosphate 3-epimerase: ID870_00620.
5. L-Ribulose 5-phosphate <=> D-Xylulose 5-phosphate (R05850, EC 5.1.3.4). Catalysed by L-ribulose-5-phosphate 4-epimerase: ID870_00625.

## Reaction sequence 13
1. IMP <=> N6-(1,2-Dicarboxyethyl)-AMP. GTP + IMP + L-Aspartate <=> GDP + Orthophosphate + N6-(1,2-Dicarboxyethyl)-AMP (R01135, EC 6.3.4.4). Catalysed by adenylosuccinate synthase: ID870_00585.
2. N6-(1,2-Dicarboxyethyl)-AMP <=> AMP. N6-(1,2-Dicarboxyethyl)-AMP <=> Fumarate + AMP (R01083, EC 4.3.2.2). Catalysed by adenylosuccinate lyase: purB.
3. AMP <=> ADP. ATP + AMP <=> 2 ADP (R00127, EC 2.7.4.3). Catalysed by adenylate kinase: ID870_09145.
4. ADP <=> ATP. ATP + NDP <=> ADP + Nucleoside triphosphate (R00331, EC 2.7.4.6). Catalysed by nucleoside-diphosphate kinase: ndk.

## Reaction sequence 14
1. Tetrahydrofolate <=> 5,10-Methylenetetrahydrofolate. 5,10-Methylenetetrahydrofolate + Glycine + H2O <=> Tetrahydrofolate + L-Serine (R00945, EC 2.1.2.1). Catalysed by glycine hydroxymethyltransferase: ID870_04010.
2. 5,10-Methylenetetrahydrofolate <=> 5,10-Methenyltetrahydrofolate. 5,10-Methylenetetrahydrofolate + NADP+ <=> 5,10-Methenyltetrahydrofolate + NADPH (R01220, EC 1.5.1.5). Catalysed by methylenetetrahydrofolate dehydrogenase (NADP+) / methenyltetrahydrofolate cyclohydrolase: ID870_06800.
3. 5,10-Methenyltetrahydrofolate <=> 10-Formyltetrahydrofolate. 5,10-Methenyltetrahydrofolate + H2O <=> 10-Formyltetrahydrofolate + H+ (R01655, EC 3.5.4.9). Catalysed by methylenetetrahydrofolate dehydrogenase (NADP+) / methenyltetrahydrofolate cyclohydrolase: ID870_06800.
4. 10-Formyltetrahydrofolate <=> Tetrahydrofolate. Tetrahydrofolate + Formate + ATP <=> ADP + Orthophosphate + 10-Formyltetrahydrofolate (R00943, EC 6.3.4.3). Catalysed by formate--tetrahydrofolate ligase: ID870_04095.

## Reaction sequence 15
1. Pantothenate <=> D-4'-Phosphopantothenate. ATP + Pantothenate <=> ADP + D-4'-Phosphopantothenate (R03018, EC 2.7.1.33). Catalysed by type I pantothenate kinase: ID870_04675.
2. D-4'-Phosphopantothenate <=> (R)-4'-Phosphopantothenoyl-L-cysteine. CTP + D-4'-Phosphopantothenate + L-Cysteine <=> CMP + Diphosphate + (R)-4'-Phosphopantothenoyl-L-cysteine (R04231, EC 6.3.2.5). Catalysed by phosphopantothenate---cysteine ligase (CTP): coaB (ID870_04055).
3. (R)-4'-Phosphopantothenoyl-L-cysteine <=> Pantetheine 4'-phosphate. (R)-4'-Phosphopantothenoyl-L-cysteine <=> Pantetheine 4'-phosphate + CO2 (R03269, EC 4.1.1.36). Catalysed by phosphopantothenoylcysteine decarboxylase: coaC (ID870_04050).
4. Pantetheine 4'-phosphate <=> Dephospho-CoA. ATP + Pantetheine 4'-phosphate <=> Diphosphate + Dephospho-CoA (R03035, EC 2.7.7.3). Catalysed by pantetheine-phosphate adenylyltransferase: coaD (ID870_06995).
5. Dephospho-CoA <=> CoA. ATP + Dephospho-CoA <=> ADP + CoA (R00130, EC 2.7.1.24). Catalysed by dephospho-CoA kinase: ID870_02210.

## Reaction sequence 16 (genes listed for only part of it)
1. Acetyl-CoA <=> Malonyl-CoA. ATP + Acetyl-CoA + HCO3- <=> ADP + Orthophosphate + Malonyl-CoA (R00742, EC 6.4.1.2). Catalysed by acetyl-CoA carboxylase, biotin carboxylase subunit: accC (ID870_07570); acetyl-CoA carboxylase carboxyl transferase subunit alpha: ID870_07560; acetyl-CoA carboxylase carboxyl transferase subunit beta: ID870_07565; acetyl-CoA carboxylase biotin carboxyl carrier protein: ID870_07580.
2. Malonyl-CoA <=> Malonyl-[acyl-carrier protein]. Malonyl-CoA + Acyl-carrier protein <=> CoA + Malonyl-[acyl-carrier protein] (R01626, EC 2.3.1.39). Catalysed by [acyl-carrier-protein] S-malonyltransferase: fabD (ID870_07595).
3. From the substrate of step 1: Acetyl-CoA <=> Acetyl-[acyl-carrier protein]. Reaction R01624. No gene is listed for this step.
4. Acetyl-[acyl-carrier protein] + Malonyl-[acyl-carrier protein] <=> Acetoacetyl-[acp]. Reaction R04355 (fabF), as in step 1 of reaction sequence 1.
* Alternative to steps 3-4: Acetyl-CoA + Malonyl-[acyl-carrier protein] <=> Acetoacetyl-[acp]. Acetyl-CoA + Malonyl-[acyl-carrier protein] <=> Acetoacetyl-[acp] + CoA + CO2 (R10707, EC 2.3.1.180). Catalysed by 3-oxoacyl-[acyl-carrier-protein] synthase III: ID870_07610.

## Reaction sequence 17
1. D-Glucose 1-phosphate <=> dTDP-glucose. dTTP + D-Glucose 1-phosphate <=> Diphosphate + dTDP-glucose (R02328, EC 2.7.7.24). Catalysed by glucose-1-phosphate thymidylyltransferase: rfbA (ID870_03360).
2. dTDP-glucose <=> dTDP-4-oxo-6-deoxy-D-glucose. dTDP-glucose <=> dTDP-4-oxo-6-deoxy-D-glucose + H2O (R06513, EC 4.2.1.46). Catalysed by dTDP-glucose 4,6-dehydratase: rfbB (ID870_03370).
3. dTDP-4-oxo-6-deoxy-D-glucose <=> dTDP-4-dehydro-beta-L-rhamnose (R06514, EC 5.1.3.13). Catalysed by dTDP-4-dehydrorhamnose 3,5-epimerase: ID870_03365.
4. dTDP-4-dehydro-beta-L-rhamnose <=> dTDP-L-rhamnose. dTDP-L-rhamnose + NADP+ <=> dTDP-4-dehydro-beta-L-rhamnose + NADPH + H+ (R02777, EC 1.1.1.133). Catalysed by dTDP-4-dehydrorhamnose reductase: rfbD (ID870_02515).

## Reaction sequence 18 (genes listed for only part of it)
1. D-Glucose 1-phosphate <=> UDP-glucose. UTP + D-Glucose 1-phosphate <=> Diphosphate + UDP-glucose (R00289, EC 2.7.7.9). Catalysed by UTP--glucose-1-phosphate uridylyltransferase: galU (ID870_07295).
2. UDP-glucose <=> Amylose. Reaction R00292. No gene is listed for this step.
3. From the substrate of step 1: D-Glucose 1-phosphate <=> ADP-glucose. ATP + D-Glucose 1-phosphate <=> Diphosphate + ADP-glucose (R00948, EC 2.7.7.27). Catalysed by glucose-1-phosphate adenylyltransferase: glgD (ID870_05010), ID870_05015.
4. ADP-glucose <=> Amylose. ADP-glucose + Amylose <=> ADP + Amylose (R02421, EC 2.4.1.21). Catalysed by starch synthase: glgA (ID870_05005).
5. Amylose <=> Starch (R02110, EC 2.4.1.18). Catalysed by 1,4-alpha-glucan branching enzyme: glgB (ID870_05020).

## Reaction sequence 19
1. 5-(2-Hydroxyethyl)-4-methylthiazole <=> 4-Methyl-5-(2-phosphooxyethyl)thiazole. ATP + 5-(2-Hydroxyethyl)-4-methylthiazole <=> ADP + 4-Methyl-5-(2-phosphooxyethyl)thiazole (R04448, EC 2.7.1.50). Catalysed by hydroxyethylthiazole kinase: thiM (ID870_05080).
2. New starting compound: 4-Amino-5-hydroxymethyl-2-methylpyrimidine <=> 4-Amino-2-methyl-5-(phosphooxymethyl)pyrimidine. ATP + 4-Amino-5-hydroxymethyl-2-methylpyrimidine <=> ADP + 4-Amino-2-methyl-5-(phosphooxymethyl)pyrimidine (R03471, EC 2.7.1.49). Catalysed by hydroxymethylpyrimidine/phosphomethylpyrimidine kinase: thiD (ID870_05085).
3. 4-Amino-2-methyl-5-(phosphooxymethyl)pyrimidine <=> 4-Amino-5-hydroxymethyl-2-methylpyrimidine diphosphate. ATP + 4-Amino-2-methyl-5-(phosphooxymethyl)pyrimidine <=> ADP + 4-Amino-5-hydroxymethyl-2-methylpyrimidine diphosphate (R04509, EC 2.7.4.7). Catalysed by hydroxymethylpyrimidine/phosphomethylpyrimidine kinase: thiD.

The pathway described above: Metabolic pathways - Streptococcus agalactiae CJB111
KEGG pathway sagj01100
Class: Pathway map
